856.21 (emmamglass/Bacterial_Pathogens_GENRE_Database): Tryptophan metabolism
Organism: Fusobacterium varium
6 reactions and 9 genes.
The model file names no subsystems; reactions are grouped by the subsystem or pathway that their identifiers have in BiGG, VMH, KEGG or MetaCyc, so a group may be only a fragment of its pathway.
The model names genes by KEGG entries, such as vei:Veis_0353. These are probably homologs, not this organism's own genes.

1. Indole Acetamide Hydrolase, EC 3.5.1.4
   Indole-3-acetamide + H2O => Indoleacetate + NH3  (cytosol)
   Genes: vei:Veis_0353 or lagg:B0E33_10030 or ful:C4N20_07140 or fpf:DCC35_10675 or cad:Curi_c17470

2. 3-Indoleacetonitrile aminohydrolase, EC 3.5.5.1
   3-Indoleacetonitrile + 2 H2O <=> NH3 + Indoleacetate  (cytosol)
   Genes: ful:C4N20_08085 or gms:SOIL9_79060

3. L-Tryptophan Indole-Lyase (Deaminating; Pyruvate-Forming), EC 4.1.99.1
   L-Tryptophan + H2O <=> indol + NH3 + Pyruvate  (cytosol)
   Genes: fva:FV113G1_02940

4. Arylformamidase, EC 3.5.1.9
   N-Formylkynurenine + H2O <=> L-Kynurenine + Formate + H+  (cytosol)
   Genes: cia:BEN51_12665

5. Aryl-formylamine amidohydrolase, EC 3.5.1.9
   5-Hydroxy-N-formylkynurenine + H2O <=> 5-Hydroxykynurenine + Formate + H+  (cytosol)
   Genes: cia:BEN51_12665

6. N-Formylanthranilate amidohydrolase, EC 3.5.1.9
   Formylanthranilate + H2O <=> Formate + H+ + Anthranilate  (cytosol)
   Genes: cia:BEN51_12665

Genes: vei:Veis_0353, lagg:B0E33_10030, ful:C4N20_07140, fpf:DCC35_10675, cad:Curi_c17470, ful:C4N20_08085, gms:SOIL9_79060, fva:FV113G1_02940, cia:BEN51_12665